Path2Models BMID000000140711: Fructose and mannose metabolism
Organism: Salmonella typhimurium (strain SL1344)
34 reactions and 78 genes.
The model assigns no subsystems; reactions are grouped by the KEGG pathway of their KEGG reaction, so a group may be only a fragment of its pathway. Arrows are two-way because the pipeline did not curate directions.

1. D-fructose-1,6-bisphosphate D-glyceraldehyde-3-phosphate-lyase (glycerone-phosphate-forming) (MNXR2184_i), EC 4.1.2.13
   D-fructofuranose 1,6-bisphosphate(4-) <-> D-glyceraldehyde 3-phosphate + glycerone phosphate  (intracellular)
   Genes: SL1344_2118 or SL1344_3044 or MetaCyc_GH9O_692_MONOMER or MetaCyc_GH9O_880_MONOMER or MetaCyc_GH9O_3619_MONOMER or MetaCyc_GH9O_3816_MONOMER or MetaCyc_GH9O_4688_MONOMER or MetaCyc_GH9O_4971_MONOMER or MetaCyc_GH9O_5042_MONOMER

2. D-glyceraldehyde-3-phosphate aldose-ketose-isomerase (MNXR5115_i), EC 5.3.1.1
   glycerone phosphate <-> D-glyceraldehyde 3-phosphate  (intracellular)
   Genes: SL1344_4030 or MetaCyc_GH9O_5045_MONOMER

3. D-Fructose 1-phosphate D-glyceraldehyde-3-phosphate-lyase (MNXR2185_i), EC 4.1.2.13
   D-glyceraldehyde + glycerone phosphate <-> D-fructofuranose 1-phosphate(2-)  (intracellular)
   Genes: SL1344_2118 or SL1344_3044 or MetaCyc_GH9O_692_MONOMER or MetaCyc_GH9O_880_MONOMER or MetaCyc_GH9O_3619_MONOMER or MetaCyc_GH9O_3816_MONOMER or MetaCyc_GH9O_4971_MONOMER or MetaCyc_GH9O_5042_MONOMER

4. Protein-N(pai)-phosphohistidine:sugar N(pai)-phosphotransferase (MNXR59461_i), EC 2.7.1.69
   2 H(+) + Protein histidine + D-fructofuranose 1-phosphate(2-) <-> beta-D-fructofuranose + Protein N(pi)-phospho-L-histidine  (intracellular)
   Genes: SL1344_2181 or SL1344_2183 or SL1344_3228 or SL1344_3825

5. Protein-N(pai)-phosphohistidine:sugar N(pai)-phosphotransferase (MNXR35750_i), EC 2.7.1.69
   2 H(+) + Protein histidine + D-sorbitol-6-phosphate <-> D-mannitol + Protein N(pi)-phospho-L-histidine  (intracellular)
   Genes: SL1344_3650

6. Protein-N(pai)-phosphohistidine:sugar N(pai)-phosphotransferase (MNXR15097_i), EC 2.7.1.69
   2 H(+) + D-mannopyranose 6-phosphate(2-) + Protein histidine <-> D-mannopyranose + Protein N(pi)-phospho-L-histidine  (intracellular)
   Genes: SL1344_0562 or SL1344_0563 or SL1344_0564 or SL1344_0565 or SL1344_1759 or SL1344_1760 or SL1344_1761 or SL1344_3734 or SL1344_3735 or SL1344_3736 or SL1344_3737 or SL1344_4466 or SL1344_4467 or SL1344_4468 or SL1344_4469

7. Protein-N(pai)-phosphohistidine:sugar N(pai)-phosphotransferase (MNXR16296_i), EC 2.7.1.69
   2 H(+) + D-glucitol 6-phosphate + Protein histidine <-> D-glucitol + Protein N(pi)-phospho-L-histidine  (intracellular)
   Genes: SL1344_2735 or SL1344_2736 or SL1344_2812 or SL1344_2813 or SL1344_2814

8. ATP:D-mannose 6-phosphotransferase (MNXR2949_i), EC 2.7.1.1, 2.7.1.7
   H(+) + D-mannopyranose 6-phosphate(2-) + ADP <-> D-mannopyranose + ATP  (intracellular)
   Genes: SL1344_0562 or SL1344_0563 or SL1344_0564 or SL1344_0565 or SL1344_1759 or SL1344_1760 or SL1344_1761 or SL1344_3734 or SL1344_3735 or SL1344_3736 or SL1344_3737 or SL1344_4466 or SL1344_4467 or SL1344_4468 or SL1344_4469

9. alpha-D-Glucose aldose-ketose-isomerase (MNXR59201_i), EC 5.3.1.5
   alpha-D-glucose <-> beta-D-fructofuranose  (intracellular)
   Genes: SL1344_3626

10. ATP:D-fructose 6-phosphotransferase (MNXR35952_i), EC 2.7.1.1, 2.7.1.4
   H(+) + ADP + beta-D-fructofuranose 6-phosphate(2-) <-> beta-D-fructofuranose + ATP  (intracellular)
   Genes: SL1344_0388 or SL1344_4015

11. ATP:D-fructose 1-phosphotransferase (MNXR20480_i), EC 2.7.1.3
   H(+) + ADP + D-fructofuranose 1-phosphate(2-) <-> beta-D-fructofuranose + ATP  (intracellular)
   Genes: SL1344_2181 or SL1344_2183 or SL1344_3228 or SL1344_3825

12. ATP:D-fructose-1-phosphate 6-phosphotransferase (MNXR2301_i), EC 2.7.1.56
   H(+) + D-fructofuranose 1,6-bisphosphate(4-) + ADP <-> ATP + D-fructofuranose 1-phosphate(2-)  (intracellular)
   Genes: SL1344_2182 or MetaCyc_GH9O_801_MONOMER

13. L-Rhamnulose-1-phosphate lactaldehyde-lyase (MNXR4634_i), EC 4.1.2.19
   (S)-lactaldehyde + glycerone phosphate <-> L-rhamnulose 1-phosphate(2-)  (intracellular)
   Genes: SL1344_3994 or MetaCyc_GH9O_5001_MONOMER

14. ATP:L-rhamnulose 1-phosphotransferase (MNXR4631_i), EC 2.7.1.5
   H(+) + L-rhamnulose 1-phosphate(2-) + ADP <-> L-rhamnulose + ATP  (intracellular)
   Genes: SL1344_3996 or MetaCyc_GH9O_5003_MONOMER

15. L-Rhamnose ketol-isomerase (MNXR4630_i), EC 5.3.1.14
   L-rhamnulose <-> L-rhamnopyranose  (intracellular)
   Genes: SL1344_3995 or MetaCyc_GH9O_5002_MONOMER

16. R02438 (MNXR15054_i)
   L-rhamnofuranose <-> L-rhamnopyranose  (intracellular)

17. L-Fuculose-1-phosphate lactaldehyde-lyase (MNXR2194_i), EC 4.1.2.17
   (S)-lactaldehyde + glycerone phosphate <-> L-fuculose 1-phosphate(2-)  (intracellular)
   Genes: SL1344_2954 or MetaCyc_GH9O_3691_MONOMER

18. ATP:L-fuculose 1-phosphotransferase (MNXR2193_i), EC 2.7.1.51
   H(+) + L-fuculose 1-phosphate(2-) + ADP <-> L-fuculose + ATP  (intracellular)
   Genes: SL1344_2957 or MetaCyc_GH9O_3697_MONOMER

19. L-fucose aldose-ketose-isomerase (MNXR2192_i), EC 5.3.1.25, 5.3.1.3
   L-fuculose <-> L-fucose  (intracellular)
   Genes: SL1344_2956 or MetaCyc_GH9O_3695_MONOMER

20. ATP:D-fructose-6-phosphate 1-phosphotransferase (MNXR39694_i), EC 2.7.1.11
   H(+) + D-fructofuranose 1,6-bisphosphate(4-) + ADP <-> ATP + beta-D-fructofuranose 6-phosphate(2-)  (intracellular)
   Genes: SL1344_1261 or SL1344_3227 or SL1344_4011 or SL1344_4034 or SL1344_4348 or MetaCyc_GH9O_2011_MONOMER or MetaCyc_GH9O_5024_MONOMER

21. D-Fructose-1,6-bisphosphate 1-phosphohydrolase (MNXR39683_i), EC 3.1.3.11
   H2O + D-fructofuranose 1,6-bisphosphate(4-) <-> beta-D-fructofuranose 6-phosphate(2-) + phosphate  (intracellular)
   Genes: SL1344_4034 or SL1344_4348 or SL1344_1261 or SL1344_3227 or SL1344_4011 or MetaCyc_GH9O_5050_MONOMER or MetaCyc_GH9O_5545_MONOMER

22. D-Mannitol-1-phosphate:NAD+ 5-oxidoreductase (MNXR35749_i), EC 1.1.1.140, 1.1.1.17
   H(+) + NADH(2-) + beta-D-fructofuranose 6-phosphate(2-) <-> NAD(+) + D-sorbitol-6-phosphate  (intracellular)
   Genes: SL1344_3651 or MetaCyc_GH9O_3516_MONOMER

23. D-sorbitol-6-phosphate:NAD 2-oxidoreductase (MNXR36195_i), EC 1.1.1.140
   H(+) + NADH(2-) + beta-D-fructofuranose 6-phosphate(2-) <-> D-glucitol 6-phosphate + NAD(+)  (intracellular)
   Genes: SL1344_2815

24. D-mannose-6-phosphate aldose-ketose-isomerase (MNXR35641_i), EC 5.3.1.8
   beta-D-fructofuranose 6-phosphate(2-) <-> D-mannopyranose 6-phosphate(2-)  (intracellular)
   Genes: SL1344_1397 or MetaCyc_GH9O_1849_MONOMER

25. D-mannose 6-phosphate 1,6-phosphomutase (MNXR4351_i), EC 5.4.2.8
   alpha-D-mannose 1-phosphate(2-) <-> D-mannopyranose 6-phosphate(2-)  (intracellular)
   Genes: SL1344_2060 or SL1344_2081 or MetaCyc_GH9O_924_MONOMER

26. diphosphate:D-fructose-6-phosphate 1-phosphotransferase (MNXR39690_i), EC 2.7.1.90
   H(+) + D-fructofuranose 1,6-bisphosphate(4-) + phosphate <-> diphosphate(3-) + beta-D-fructofuranose 6-phosphate(2-)  (intracellular)
   Genes: SL1344_1261 or SL1344_3227 or SL1344_4011 or SL1344_4034 or SL1344_4348 or MetaCyc_GH9O_2011_MONOMER or MetaCyc_GH9O_5024_MONOMER

27. GTP:alpha-D-mannose-1-phosphate guanylyltransferase (MNXR3412_i), EC 2.7.7.13
   H(+) + GTP + alpha-D-mannose 1-phosphate(2-) <-> diphosphate(3-) + GDP-alpha-D-mannose  (intracellular)
   Genes: SL1344_2082 or MetaCyc_GH9O_923_MONOMER

28. GDP-mannose 4,6-hydro-lyase (GDP-4-dehydro-6-deoxy-D-mannose-forming) (MNXR2783_i), EC 4.2.1.47
   H2O + GDP-4-dehydro-6-deoxy-alpha-D-mannose(2-) <-> GDP-alpha-D-mannose  (intracellular)
   Genes: SL1344_2086

29. GDP:D-mannose-1-phosphate guanylyltransferase (MNXR55693_i), EC 2.7.7.22
   H(+) + GDP-alpha-D-mannose + phosphate <-> H(+) + GDP(2-) + alpha-D-mannose 1-phosphate(2-)  (intracellular)
   Genes: SL1344_2082

30. GDP-mannose:3-phosphoglycerate 3-a-D-mannosyltransferase (MNXR56700_i), EC 2.4.1.217
   H(+) + 2-(alpha-D-mannosyl)-3-phosphonatoglycerate(3-) + GDP(2-) <-> H(+) + 3-phospho-D-glycerate + GDP-alpha-D-mannose  (intracellular)

31. GDP-L-fucose:NADP+ 4-oxidoreductase (3,5-epimerizing) (MNXR2597_i), EC 1.1.1.271
   H(+) + GDP-4-dehydro-6-deoxy-alpha-D-mannose(2-) + NADPH <-> GDP-beta-L-fucose(2-) + NADP(+)  (intracellular)
   Genes: SL1344_2085

32. R02261 (MNXR15006_i), EC 4.1.2.-
   pyruvate + (S)-lactaldehyde <-> 2-dehydro-3-deoxy-L-rhamnonate  (intracellular)
   Genes: SL1344_2258

33. L-Rhamnonate hydro-lyase (MNXR8551_i), EC 4.2.1.90
   H2O + 2-dehydro-3-deoxy-L-rhamnonate <-> L-rhamnonate  (intracellular)
   Genes: SL1344_2260

34. alpha-D-mannosyl-3-phosphoglycerate phosphohydrolase (MNXR7333_i), EC 3.1.3.70
   2-(alpha-D-mannosyl)-D-glycerate + phosphate <-> 2-(alpha-D-mannosyl)-3-phosphonatoglycerate(3-) + H2O  (intracellular)
   Genes: SL1344_1914 or MetaCyc_GH9O_1160_MONOMER

Genes: SL1344_2118, SL1344_3044, MetaCyc_GH9O_692_MONOMER, MetaCyc_GH9O_880_MONOMER, MetaCyc_GH9O_3619_MONOMER, MetaCyc_GH9O_3816_MONOMER, MetaCyc_GH9O_4688_MONOMER, MetaCyc_GH9O_4971_MONOMER, MetaCyc_GH9O_5042_MONOMER, SL1344_4030, MetaCyc_GH9O_5045_MONOMER, SL1344_1261, SL1344_3227, SL1344_4011, SL1344_4034, SL1344_4348, MetaCyc_GH9O_2011_MONOMER, MetaCyc_GH9O_5024_MONOMER, MetaCyc_GH9O_5050_MONOMER, MetaCyc_GH9O_5545_MONOMER, SL1344_2181, SL1344_2183, SL1344_3228, SL1344_3825, SL1344_3626, SL1344_3650, SL1344_0562, SL1344_0563, SL1344_0564, SL1344_0565, SL1344_1759, SL1344_1760, SL1344_1761, SL1344_3734, SL1344_3735, SL1344_3736, SL1344_3737, SL1344_4466, SL1344_4467, SL1344_4468, SL1344_4469, SL1344_0388, SL1344_4015, SL1344_3651, MetaCyc_GH9O_3516_MONOMER, SL1344_1397, MetaCyc_GH9O_1849_MONOMER, SL1344_2060, SL1344_2081, MetaCyc_GH9O_924_MONOMER, SL1344_2085, SL1344_2086, SL1344_2082, MetaCyc_GH9O_923_MONOMER, SL1344_2815, SL1344_2735, SL1344_2736, SL1344_2812, SL1344_2813, SL1344_2814, SL1344_2182, MetaCyc_GH9O_801_MONOMER, SL1344_3995, MetaCyc_GH9O_5002_MONOMER, SL1344_3996, MetaCyc_GH9O_5003_MONOMER, SL1344_3994, MetaCyc_GH9O_5001_MONOMER, SL1344_2260, SL1344_2258, SL1344_2957, MetaCyc_GH9O_3697_MONOMER, SL1344_2954, MetaCyc_GH9O_3691_MONOMER, SL1344_2956, MetaCyc_GH9O_3695_MONOMER, SL1344_1914, MetaCyc_GH9O_1160_MONOMER